Pentose and glucuronate interconversions in an organism or community that the file does not name
Subsystem of model_r8 (LabFisUFV/lista-GEM), a genome-scale metabolic model of an organism or community that the file does not name. It holds 18 reactions and 38 genes.
The model file names no subsystems; reactions are grouped by the subsystem or pathway that their identifiers have in BiGG, VMH, KEGG or MetaCyc, so a group may be only a fragment of its pathway.

1. alcohol dehydrogenase (glycerol, NADP) (r_0164), EC 1.1.1.-, 1.1.1.21
   D-glyceraldehyde + H+ + NADPH → glycerol + NADP(+)  (cytoplasm)
   Genes: ODQ68886.1 or ODQ69053.1 or ODQ70211.1 or ODQ70901.1 or ODQ71493.1 or ODQ71580.1 or ODQ73518.1 or ODQ74579.1 or ODQ75295.1 or ODQ76080.1
   Note: Included by getModelFromHomology

2. L-xylulose reductase (t_0882), EC 1.1.1.10
   L-xylulose + H+ + NADPH ⇌ NADP(+) + xylitol  (cytoplasm)
   Genes: ODQ69230.1 or ODQ70326.1 or ODQ72610.1 or ODQ73330.1 or ODQ73403.1 or ODQ75723.1 or ODQ76828.1
   Note: Included by getModelFromHomology

3. xylitol dehydrogenase (D-xyulose-forming) (r_1092), EC 1.1.1.9
   NAD + xylitol → D-xylulose + H+ + NADH  (cytoplasm)
   Genes: ODQ68872.1 or ODQ69370.1 or ODQ70709.1 or ODQ72102.1 or ODQ72335.1 or ODQ76829.1
   Note: Included by getModelFromHomology

4. xylulokinase (r_1094), EC 2.7.1.17
   ATP + D-xylulose → ADP + D-xylulose 5-phosphate + H+  (cytoplasm)
   Genes: ODQ69552.1
   Note: Identified from homology to Yarrowia lipolytica

5. ribulose 5-phosphate 3-epimerase (r_0984), EC 5.1.3.1
   D-ribulose 5-phosphate ⇌ D-xylulose 5-phosphate  (cytoplasm)
   Genes: ODQ69509.1
   Note: Included by getModelFromHomology

6. aldehyde dehydrogenase (2-methylbutanol, NADP) (r_0168), EC 1.1.1.-, 1.1.1.2
   2-methylbutanal + H+ + NADPH → 2-methylbutanol + NADP(+)  (cytoplasm)
   Genes: ODQ68886.1 or ODQ69053.1 or ODQ69668.1 or ODQ70211.1 or ODQ70217.1 or ODQ70557.1 or ODQ70901.1 or ODQ71050.1 or ODQ71243.1 or ODQ71493.1 or ODQ71580.1 or ODQ72826.1 or ODQ73518.1 or ODQ74579.1 or ODQ75295.1 or ODQ76080.1
   Note: Included by getModelFromHomology

7. aldehyde dehydrogenase (2-phenylethanol, NADP) (r_0171), EC 1.1.1.2
   H+ + NADPH + phenylacetaldehyde → 2-phenylethanol + NADP(+)  (cytoplasm)
   Genes: ODQ69668.1 or ODQ70217.1 or ODQ70557.1 or ODQ71050.1 or ODQ71243.1 or ODQ72826.1
   Note: Included by getModelFromHomology

8. aldehyde dehydrogenase (isoamyl alcohol, NADP) (r_0181), EC 1.1.1.2
   3-methylbutanal + H+ + NADPH → isoamylol + NADP(+)  (cytoplasm)
   Genes: ODQ69668.1 or ODQ70217.1 or ODQ70557.1 or ODQ71050.1 or ODQ71243.1 or ODQ72826.1
   Note: Included by getModelFromHomology

9. aldehyde dehydrogenase (isobutyl alcohol, NADP) (r_0184), EC 1.1.1.2
   H+ + isobutyraldehyde + NADPH → isobutanol + NADP(+)  (cytoplasm)
   Genes: ODQ69668.1 or ODQ70217.1 or ODQ70557.1 or ODQ71050.1 or ODQ71243.1 or ODQ72826.1
   Note: Included by getModelFromHomology

10. arabinose reductase (r_0205), EC 1.1.1.-, 1.1.1.21
   H+ + L-arabinose + NADPH → L-arabinitol + NADP(+)  (cytoplasm)
   Genes: ODQ69020.1 or ODQ69053.1 or ODQ69331.1 or ODQ70211.1 or ODQ70901.1 or ODQ71493.1 or ODQ71580.1 or ODQ73518.1 or ODQ74579.1 or ODQ75295.1 or ODQ76080.1
   Note: Included by getModelFromHomology

11. arabinitol 4-dehydrogenase (t_0881), EC 1.1.1.12
   L-arabinitol + NAD ⇌ L-xylulose + H+ + NADH  (cytoplasm)
   Genes: ODQ68872.1 or ODQ69370.1 or ODQ70709.1 or ODQ71789.1 or ODQ72102.1 or ODQ72335.1 or ODQ76829.1
   Note: Included by getModelFromHomology

12. D-sorbitol dehydrogenase (D-fructose producing) (r_0323), EC 1.1.1.14
   D-glucitol + NAD → D-fructose + H+ + NADH  (cytoplasm)
   Genes: ODQ68872.1 or ODQ69370.1 or ODQ70709.1 or ODQ71789.1 or ODQ72102.1 or ODQ72335.1 or ODQ76829.1
   Note: Included by getModelFromHomology

13. L-lactaldehyde:NADP+ 1-oxidoreductase (r_0688), EC 1.1.1.-, 1.1.1.21, 1.1.1.265, 1.1.1.283
   H+ + methylglyoxal + NADPH → (S)-lactaldehyde + NADP(+)  (cytoplasm)
   Genes: ODQ68886.1 or ODQ69053.1 or ODQ69632.1 or ODQ70211.1 or ODQ70901.1 or ODQ71493.1 or ODQ71580.1 or ODQ73518.1 or ODQ74579.1 or ODQ75295.1 or ODQ76080.1 or ODQ76344.1
   Note: Included by getModelFromHomology

14. L-sorbitol dehydrogenase (L-sorbose-producing) (r_0691), EC 1.1.1.14
   L-glucitol + NAD → H+ + L-sorbose + NADH  (cytoplasm)
   Genes: ODQ68872.1 or ODQ69370.1 or ODQ70709.1 or ODQ72102.1 or ODQ72335.1 or ODQ76829.1
   Note: Included by getModelFromHomology

15. UTP-glucose-1-phosphate uridylyltransferase (r_1084), EC 2.7.7.9
   D-glucose 1-phosphate + H+ + UTP ⇌ diphosphate + UDP-D-glucose  (cytoplasm)
   Genes: ODQ75666.1
   Note: Included by getModelFromHomology

16. UDP-glucose:NAD+ 6-oxidoreductase (y200017), EC 1.1.1.22
   H2O + 2 NAD + UDP-D-glucose ⇌ UDP-D-glucuronate + 3 H+ + 2 NADH  (cytoplasm)
   Genes: ODQ74900.1
   Note: Included by getModelFromHomology

17. xylose reductase (r_1093), EC 1.1.1.-, 1.1.1.21
   D-xylose + H+ + NADPH → NADP(+) + xylitol  (cytoplasm)
   Genes: ODQ68886.1 or ODQ70211.1 or ODQ70901.1 or ODQ71493.1 or ODQ73518.1 or ODQ75295.1 or ODQ76080.1
   Note: Included by getModelFromHomology

18. erythrose reductase (y300040), EC 1.1.1.21
   H+ + NADH + erythrose ⇌ NAD + erythritol  (cytoplasm)
   Genes: ODQ68886.1 or ODQ69053.1 or ODQ69331.1 or ODQ70211.1 or ODQ70901.1 or ODQ71493.1 or ODQ71580.1 or ODQ73518.1 or ODQ74579.1 or ODQ75295.1 or ODQ76080.1
   Note: Included by getModelFromHomology